Fructose and mannose metabolism in Bacillus amyloliquefaciens TA208
Subsystem of AGORA2 Bacillus amyloliquefaciens TA208, a genome-scale metabolic model of Bacillus amyloliquefaciens TA208, version 2.01. It holds 9 reactions and 12 genes.

- D-Fructose 1-phosphate <-> Dihydroxyacetone phosphate + D-Glyceraldehyde in the cytosol. D-Fructose 1-Phosphate D-Glyceraldehyde-3-Phosphate-Lyase (EC 4.1.2.13), encoded by BAMTA208_RS18150. Rhea 30854; KEGG R02568; MetaNetX MNXR99460.
- D-Mannitol 1-phosphate + NAD+ <-> D-Fructose 6-phosphate + H+ + NADH in the cytosol. mannitol-1-phosphate 5-dehydrogenase (EC 1.1.1.17), encoded by BAMTA208_RS01915. MetaNetX MNXR83262.
- D-Mannose 6-phosphate <-> D-Fructose 6-phosphate in the cytosol. Mannose-6-Phosphate Isomerase (EC 5.3.1.8), encoded by BAMTA208_RS02485 or BAMTA208_RS12775 or BAMTA208_RS17490 or BAMTA208_RS18910. KEGG R01819; MetaNetX MNXR101382.
- H2O + mannotriose (beta-1,4) <-> D-Galactose + Melibiose in the cytosol. Alpha-galactosidase (EC 3.2.1.22), encoded by BAMTA208_RS14235. MetaNetX MNXR79744.
- NAD+ + D-glucitol -> D-Fructose + H+ + NADH in the cytosol. D-Sorbitol Dehydrogenase (D-Fructose Producing) (EC 1.1.1.14, 1.1.1.15), encoded by BAMTA208_RS02880 or BAMTA208_RS00880. KEGG R00875; MetaNetX MNXR104283.
- ATP + D-Fructose -> ADP + D-Fructose 6-phosphate + H+ in the cytosol. Hexokinase (D-Fructose:ATP) (EC 2.7.1.1, 2.7.1.4), encoded by BAMTA208_RS18905 or BAMTA208_RS02890. KEGG R00867; MetaNetX MNXR100614.
- D-glucose <-> D-Fructose in the cytosol. xylose isomerase (EC 5.3.1.5), encoded by BAMTA208_RS08085. MetaNetX MNXR93649.
- ATP [cytosol] + H2O [cytosol] + D-Turanose [extracellular space] -> ADP [cytosol] + H+ [cytosol] + phosphate [cytosol] + D-Turanose [cytosol]. D-Turanose transport via ABC system, no gene assigned.
- H2O + D-Turanose -> D-Fructose + D-glucose in the cytosol. D-Turanose degradation, no gene assigned.

Genes: BAMTA208_RS18150, BAMTA208_RS18905, BAMTA208_RS02890, BAMTA208_RS01915, BAMTA208_RS02485, BAMTA208_RS12775, BAMTA208_RS17490, BAMTA208_RS18910, BAMTA208_RS14235, BAMTA208_RS02880, BAMTA208_RS00880, BAMTA208_RS08085